model_Lplantarum_diamond_sampler (BioSystemsUM/merlinv4_paper): Phenazine biosynthesis
Organism: Lactiplantibacillus plantarum WCFS1
9 reactions and 1 gene.

1. (1R,6R)-1,4,5,5a,6,9-Hexahydrophenazine-1,6-dicarboxylate + Oxygen <=> (1R,10aS)-1,4,10,10a-Tetrahydrophenazine-1-carboxylate + Hydrogen peroxide + CO2
   Oxygen + (1R,6R)-1,4,5,5a,6,9-Hexahydrophenazine-1,6-dicarboxylate <=> (1R,10aS)-1,4,10,10a-Tetrahydrophenazine-1-carboxylate + Hydrogen peroxide + CO2  (inside)
   KEGG R11570

2. (1R,10aS)-1,4,10,10a-Tetrahydrophenazine-1-carboxylate <=> (1R)-1,4,5,10-Tetrahydrophenazine-1-carboxylate
   (1R,10aS)-1,4,10,10a-Tetrahydrophenazine-1-carboxylate <=> (1R)-1,4,5,10-Tetrahydrophenazine-1-carboxylate  (inside)
   KEGG R11571

3. (1R)-1,4,5,10-Tetrahydrophenazine-1-carboxylate + Oxygen <=> 5,10-Dihydrophenazine + Hydrogen peroxide + CO2
   Oxygen + (1R)-1,4,5,10-Tetrahydrophenazine-1-carboxylate <=> 5,10-Dihydrophenazine + Hydrogen peroxide + CO2  (inside)
   KEGG R11572

4. 5,10-Dihydrophenazine + Oxygen <=> Phenazine + Hydrogen peroxide
   Oxygen + 5,10-Dihydrophenazine <=> Phenazine + Hydrogen peroxide  (inside)
   KEGG R11573

5. (5aS)-5,5a-Dihydrophenazine-1,6-dicarboxylate <=> 5,10-Dihydrophenazine-1,6-dicarboxylate
   (5aS)-5,5a-Dihydrophenazine-1,6-dicarboxylate <=> 5,10-Dihydrophenazine-1,6-dicarboxylate  (inside)
   KEGG R11574

6. 5,10-Dihydrophenazine-1,6-dicarboxylate + Oxygen <=> Phenazine-1,6-dicarboxylic acid + Hydrogen peroxide
   Oxygen + 5,10-Dihydrophenazine-1,6-dicarboxylate <=> Phenazine-1,6-dicarboxylic acid + Hydrogen peroxide  (inside)
   KEGG R11575

7. (10aS)-10,10a-Dihydrophenazine-1-carboxylate <=> 5,10-Dihydrophenazine-1-carboxylate
   (10aS)-10,10a-Dihydrophenazine-1-carboxylate <=> 5,10-Dihydrophenazine-1-carboxylate  (inside)
   KEGG R11576

8. 5,10-Dihydrophenazine-1-carboxylate + Oxygen <=> Phenazine-1-carboxylate + Hydrogen peroxide
   Oxygen + 5,10-Dihydrophenazine-1-carboxylate <=> Phenazine-1-carboxylate + Hydrogen peroxide  (inside)
   KEGG R11577

9. Chorismate + L-Glutamine <=> Anthranilate + Pyruvate + L-Glutamate, EC 4.1.3.27
   Chorismate + L-Glutamine <=> L-Glutamate + Anthranilate + Pyruvate  (inside)
   Genes: lp_1652
   KEGG R00986